Organism: Bos taurus
Category: Metabolite Pathway / Metabolic
Propagated by homology from SMP0042179

Summary:
A triglyceride (TG, triacylglycerol, TAG, or triacylglyceride) is an ester derived from glycerol and three fatty acids. Triglycerides are the main constituents of body fat in humans and other animals, as well as vegetable fat. They are also present in the blood to enable the bidirectional transference of adipose fat and blood glucose from the liver, and are a major component of human skin oils (Wikipedia). De novo biosynthesis of triglycerides is also known as the phosphatidic acid pathway, and it is mainly associated with the liver and adipose tissue. All membrane-localized enzymes are coloured dark green in the image. First, dihydroxyacetone phosphate (or glycerone phosphate) from glycolysis is used by the cytosolic enzyme glycerol-3-phosphate dehydrogenase [NAD(+)] to synthesize sn-glycerol 3-phosphate. Second, the mitochondrial outer membrane enzyme glycerol-3-phosphate acyltransferase esterifies an acyl-group to the sn-1 position of sn-glycerol 3-phosphate to form 1-acyl-sn-glycerol 3-phosphate (lysophosphatidic acid or LPA). The next three steps are localized to the endoplasmic reticulum membrane. The enzyme 1-acyl-sn-glycerol-3-phosphate acyltransferase converts LPA into phosphatidic acid (1,2-diacyl-sn-glycerol 3-phosphate) by esterifying an acyl-group to the sn-2 position of the glycerol backbone. Next, magnesium-dependent phosphatidate phosphatase catalyzes the conversion of phosphatidic acid into diacylglycerol. Last, the enzyme diacylglycerol O-acyltransferase synthesizes triacylglycerol from diacylglycerol and a fatty acyl-CoA.

Reactions:
1. NADH + Dihydroxyacetone phosphate + Hydrogen Ion => NAD + Glycerol 3-phosphate; catalysed by Glycerol-3-phosphate dehydrogenase [NAD(+)], cytoplasmic (GPD1)
2. Isodocosanoyl-CoA + Glycerol 3-phosphate => Coenzyme A + LPA(i-22:0/0:0); catalysed by Dihydroxyacetone phosphate acyltransferase (GNPAT)
3. Transport: LPA(i-22:0/0:0) [Mitochondrial Outer Membrane] => LPA(i-22:0/0:0) [Endoplasmic Reticulum Membrane]
4. LPA(i-22:0/0:0) + Isotetradecanoyl-CoA => Coenzyme A + PA(i-22:0/i-14:0); catalysed by 1-acyl-sn-glycerol-3-phosphate acyltransferase alpha (AGPAT1)
5. Water + PA(i-22:0/i-14:0) => DG(i-22:0/i-14:0/0:0) + Phosphate; catalysed by Lipin 1 (LPIN1)
6. DG(i-22:0/i-14:0/0:0) + Isotetradecanoyl-CoA => TG(i-22:0/i-14:0/i-14:0) + Coenzyme A; catalysed by Diacylglycerol O-acyltransferase 1 (DGAT1)

Linked pathways:
Glycolysis via Dihydroxyacetone phosphate

Proteins:
Glycerol-3-phosphate dehydrogenase [NAD(+)], cytoplasmic (GPD1, Q5EA88); Dihydroxyacetone phosphate acyltransferase (GNPAT, A4IF87); Lipin 1 (LPIN1, E1BPE8); Diacylglycerol O-acyltransferase 1 (DGAT1, Q8MK44); 1-acyl-sn-glycerol-3-phosphate acyltransferase alpha (AGPAT1, Q95JH2)

Metabolites:
Coenzyme A; DG(i-22:0/i-14:0/0:0); Dihydroxyacetone phosphate; Glycerol 3-phosphate; Hydrogen Ion; Isodocosanoyl-CoA; Isotetradecanoyl-CoA; LPA(i-22:0/0:0); NAD; NADH; PA(i-22:0/i-14:0); Phosphate; TG(i-22:0/i-14:0/i-14:0); Water

References:
PMID 8944226, PMID 16305752, PMID 11860120, PMID 19393038, PMID 11827942, PMID 12077321

Pathway: De Novo Triacylglycerol Biosynthesis TG(i-22:0/i-14:0/i-14:0) (SMP0111636, PW112679)